One subsystem of 1450520.3 (emmamglass/ProbioticsAndWomensHealth), a genome-scale metabolic model of Corynebacterium diphtheriae bv. mitis str. ISS 3319: 14 reactions and 7 genes.
The model file names no subsystems; reactions are grouped by the subsystem or pathway that their identifiers have in BiGG, VMH, KEGG or MetaCyc, so a group may be only a fragment of its pathway.
Gene identifiers with a prefix, such as coa:DR71_926, appear to be sequence matches in KEGG and can belong to other species.

reaction | equation | compartment | EC | gene rule | PMID
Acetyl-Coa C-Acyltransferase, Putative / 3-Ketoacyl-Coa Thiolase, Putative | Butyryl-CoA + Acetyl-CoA <=> 3-Oxohexanoyl-CoA + CoA | cytosol | 2.3.1.16, 2.3.1.9 | coa:DR71_926 or cds:CDC7B_2109 or clw:CLAC_11660 | -
3-Hydroxyacyl-Coa Dehydrogenase (C6:0) | NADH + H+ + 3-Oxohexanoyl-CoA <=> (S)-Hydroxyhexanoyl-CoA + NAD | cytosol | 1.1.1.211, 1.1.1.35 | cbw:RR42_s3042 | -
Enoyl-Coa Hydratase (C6:0) | (S)-Hydroxyhexanoyl-CoA <=> (2E)-Hexenoyl-CoA + H2O | cytosol | 4.2.1.-, 4.2.1.17, 4.2.1.74 | cds:CDC7B_0805 or cds:CDC7B_0732 or dex:HWD60_13890 | -
3-Hydroxyacyl-Coa Dehydrogenase (C16:0) | 3-Oxopalmitoyl-CoA + NADH + H+ <=> (S)-3-Hydroxyhexadecanoyl-CoA + NAD | cytosol | 1.1.1.211, 1.1.1.35 | cbw:RR42_s3042 | -
Enoyl-Coa Hydratase (C16:0) | (S)-3-Hydroxyhexadecanoyl-CoA <=> (2E)-Hexadecenoyl-CoA + H2O | cytosol | 4.2.1.17, 4.2.1.74 | cds:CDC7B_0805 or cds:CDC7B_0732 or dex:HWD60_13890 | -
3-Hydroxyacyl-Coa Dehydrogenase (C8:0) | 3-Oxooctanoyl-CoA + NADH + H+ <=> (S)-Hydroxyoctanoyl-CoA + NAD | cytosol | 1.1.1.211, 1.1.1.35 | cbw:RR42_s3042 | -
Enoyl-Coa Hydratase (C8:0) | (S)-Hydroxyoctanoyl-CoA <=> (2E)-Octenoyl-CoA + H2O | cytosol | 4.2.1.17, 4.2.1.74 | cds:CDC7B_0805 or cds:CDC7B_0732 or dex:HWD60_13890 | -
3-Hydroxyacyl-Coa Dehydrogenase (C10:0) | 3-Oxodecanoyl-CoA + NADH + H+ <=> (S)-Hydroxydecanoyl-CoA + NAD | cytosol | 1.1.1.211, 1.1.1.35 | cbw:RR42_s3042 | -
Enoyl-Coa Hydratase (C10:0) | (S)-Hydroxydecanoyl-CoA <=> (2E)-Decenoyl-CoA + H2O | cytosol | 4.2.1.17, 4.2.1.74 | cds:CDC7B_0805 or cds:CDC7B_0732 or dex:HWD60_13890 | -
3-Hydroxyacyl-Coa Dehydrogenase (C12:0) | 3-Oxododecanoyl-CoA + NADH + H+ <=> (S)-3-Hydroxydodecanoyl-CoA + NAD | cytosol | 1.1.1.211, 1.1.1.35 | cbw:RR42_s3042 | -
Enoyl-Coa Hydratase (C12:0) | (S)-3-Hydroxydodecanoyl-CoA <=> (2E)-Dodecenoyl-CoA + H2O | cytosol | 4.2.1.17, 4.2.1.74 | cds:CDC7B_0805 or cds:CDC7B_0732 or dex:HWD60_13890 | -
3-Hydroxyacyl-Coa Dehydrogenase (C14:0) | 3-Oxotetradecanoyl-CoA + NADH + H+ <=> (S)-3-Hydroxytetradecanoyl-CoA + NAD | cytosol | 1.1.1.211, 1.1.1.35 | cbw:RR42_s3042 | -
Enoyl-Coa Hydratase (C14:0) | (S)-3-Hydroxytetradecanoyl-CoA <=> (2E)-Tetradecenoyl-CoA + H2O | cytosol | 4.2.1.17, 4.2.1.74 | cds:CDC7B_0805 or cds:CDC7B_0732 or dex:HWD60_13890 | -
(3S)-3-Hydroxyacyl-CoA hydro-lyase | (S)-3-Hydroxyacyl-CoA <=> trans-2-Enoyl-CoA + H2O | cytosol | 4.2.1.-, 4.2.1.134, 4.2.1.17 | dex:HWD60_13890 | -

Genes: coa:DR71_926, cds:CDC7B_2109, clw:CLAC_11660, cbw:RR42_s3042, cds:CDC7B_0805, cds:CDC7B_0732, dex:HWD60_13890

Subsystem: Fatty acid elongation